Cardiolipin Biosynthesis CL(i-12:0/i-14:0/a-25:0/i-19:0)[rac] (SMP0390338)

Organism: Homo sapiens
Category: Metabolite Pathway / Metabolic

Summary
Cardiolipin (CL) is an important component of the inner mitochondrial membrane where it constitutes about 20% of the total lipid composition. It is essential for the optimal function of numerous enzymes that are involved in mitochondrial energy metabolism (Wikipedia). Cardiolipin biosynthesis occurs mainly in the mitochondria, but there also exists an alternative synthesis route for CDP-diacylglycerol that takes place in the endoplasmic reticulum. This second route may supplement this pathway. All membrane-localized enzymes are coloured dark green in the image. First, dihydroxyacetone phosphate (or glycerone phosphate) from glycolysis is used by the cytosolic enzyme glycerol-3-phosphate dehydrogenase [NAD(+)] to synthesize sn-glycerol 3-phosphate. Second, the mitochondrial outer membrane enzyme glycerol-3-phosphate acyltransferase esterifies an acyl-group to the sn-1 position of sn-glycerol 3-phosphate to form 1-acyl-sn-glycerol 3-phosphate (lysophosphatidic acid or LPA). Third, the enzyme 1-acyl-sn-glycerol-3-phosphate acyltransferase converts LPA into phosphatidic acid (PA or 1,2-diacyl-sn-glycerol 3-phosphate) by esterifying an acyl-group to the sn-2 position of the glycerol backbone. PA is then transferred to the inner mitochondrial membrane to continue cardiolipin synthesis. Fourth, magnesium-dependent phosphatidate cytidylyltransferase catalyzes the conversion of PA into CDP-diacylglycerol. Fifth, CDP-diacylglycerol--glycerol-3-phosphate 3-phosphatidyltransferase synthesizes phosphatidylglycerophosphate (PGP). Sixth, phosphatidylglycerophosphatase and protein-tyrosine phosphatase dephosphorylates PGP to form phosphatidylglycerol (PG). Last, cardiolipin synthase catalyzes the synthesis of cardiolipin by transferring a phosphatidyl group from a second CDP-diacylglycerol to PG. It requires a divalent metal cation cofactor.

Reactions among these elements
1. Dihydroxyacetone phosphate + NADH => Glycerol 3-phosphate + NAD; catalysed by Glycerol-3-phosphate dehydrogenase [NAD(+)], cytoplasmic (GPD1)
2. Isododecanoyl-CoA + Glycerol 3-phosphate => Coenzyme A + LysoPA(i-12:0/0:0); catalysed by Glycerol-3-phosphate acyltransferase (GPAM)
3. LysoPA(i-12:0/0:0) + Isotetradecanoyl-CoA => PA(i-12:0/i-14:0) + Coenzyme A; catalysed by 1-Acyl-sn-glycerol-3-phosphate acyltransferase epsilon (AGPAT5)
4. Cytidine triphosphate + PA(i-12:0/i-14:0) => Pyrophosphate + CDP-DG(i-12:0/i-14:0); catalysed by Phosphatidate cytidylyltransferase 2 (CDS2)
5. CDP-DG(i-12:0/i-14:0) + Glycerol 3-phosphate => PGP(i-12:0/i-14:0) + Cytidine monophosphate; catalysed by CDP-diacylglycerol--glycerol-3-phosphate 3-phosphatidyltransferase, mitochondrial (PGS1)

Proteins
Glycerol-3-phosphate dehydrogenase [NAD(+)], cytoplasmic (GPD1, P21695); 1-Acyl-sn-glycerol-3-phosphate acyltransferase epsilon (AGPAT5, Q9NUQ2); Phosphatidate cytidylyltransferase 2 (CDS2, O95674); CDP-diacylglycerol--glycerol-3-phosphate 3-phosphatidyltransferase, mitochondrial (PGS1, Q32NB8); Phosphatidylglycerophosphatase and protein-tyrosine phosphatase 1 (PTPMT1, Q8WUK0); Cardiolipin synthase (CRLS1, Q9UJA2); Glycerol-3-phosphate acyltransferase

Genes in the diagram
GPAM

Metabolites
CDP-DG(a-25:0/i-19:0); CDP-DG(i-12:0/i-14:0); Coenzyme A; Cytidine monophosphate; Cytidine triphosphate; Dihydroxyacetone phosphate; Glycerol 3-phosphate; Hydrogen Ion; Isododecanoyl-CoA; Isotetradecanoyl-CoA; LysoPA(i-12:0/0:0); NAD; NADH; PA(i-12:0/i-14:0); PG(16:0/16:0); PGP(i-12:0/i-14:0); Phosphate; Pyrophosphate; Water

References
PMID 16678169, PMID 21173190, PMID 22409430, PMID 16460752, PMID 24549054, PMID 7772607, PMID 14702039, PMID 17974005